A KEGG organism pathway
Organism: Dehalococcoides mccartyi BAV1 (Prokaryotes > Bacteria > Chloroflexota > Dehalococcoides)
The steps and any description are KEGG's general ones. This genome's genes are matched to them by orthology.

Reaction sequence 1:
(1) Cob(II)yrinate a,c diamide => Adenosyl cobyrinate a,c diamide. 2 ATP + 2 Cob(II)yrinate a,c diamide + [Reduced NADPH---hemoprotein reductase] <=> 2 Triphosphate + 2 Adenosyl cobyrinate a,c diamide + [Oxidized NADPH---hemoprotein reductase] (R12184, EC 2.5.1.17). Catalysed by cob(I)alamin adenosyltransferase: DehaBAV1_0968, DehaBAV1_1033.
(2) Adenosyl cobyrinate a,c diamide => Adenosyl cobyrinate hexaamide. Adenosyl cobyrinate a,c diamide + 4 L-Glutamine + 4 ATP + 4 H2O <=> Adenosyl cobyrinate hexaamide + 4 L-Glutamate + 4 Orthophosphate + 4 ADP (R05225, EC 6.3.5.10). Catalysed by adenosylcobyric acid synthase: DehaBAV1_0820.
(3) Adenosyl cobyrinate hexaamide => Adenosyl cobinamide. ATP + Adenosyl cobyrinate hexaamide + (R)-1-Aminopropan-2-ol <=> ADP + Orthophosphate + Adenosyl cobinamide (R07302, EC 6.3.1.10). Catalysed by adenosylcobinamide-phosphate synthase: DehaBAV1_0624, DehaBAV1_0967.
(4) Adenosyl cobinamide => Adenosyl cobinamide phosphate. Adenosyl cobinamide + ATP <=> Adenosyl cobinamide phosphate + ADP (R05221, EC 2.7.1.156). Catalysed by adenosylcobinamide kinase / adenosylcobinamide-phosphate guanylyltransferase: DehaBAV1_0629. Alternatively: Adenosyl cobinamide + GTP <=> Adenosyl cobinamide phosphate + GDP (R06558, EC 2.7.1.156). Catalysed by adenosylcobinamide kinase / adenosylcobinamide-phosphate guanylyltransferase: DehaBAV1_0629.
- Alternative to steps 3-4: Adenosyl cobyrinate hexaamide => Adenosyl cobinamide phosphate. Adenosyl cobyrinate hexaamide + D-1-Aminopropan-2-ol O-phosphate + ATP <=> Adenosyl cobinamide phosphate + ADP + Orthophosphate (R06529, EC 6.3.1.10). Catalysed by adenosylcobinamide-phosphate synthase: DehaBAV1_0624, DehaBAV1_0967.
(5) Adenosyl cobinamide phosphate => Adenosine-GDP-cobinamide. Adenosyl cobinamide phosphate + GTP <=> Adenosine-GDP-cobinamide + Diphosphate (R05222, EC 2.7.7.62). Catalysed by adenosylcobinamide kinase / adenosylcobinamide-phosphate guanylyltransferase: DehaBAV1_0629.
(6) New starting compound: Dimethylbenzimidazole => N1-(5-Phospho-alpha-D-ribosyl)-5,6-dimethylbenzimidazole. Nicotinate D-ribonucleotide + Dimethylbenzimidazole <=> Nicotinate + N1-(5-Phospho-alpha-D-ribosyl)-5,6-dimethylbenzimidazole + H+ (R04148, EC 2.4.2.21). Catalysed by nicotinate-nucleotide--dimethylbenzimidazole phosphoribosyltransferase: DehaBAV1_0626.
(7) N1-(5-Phospho-alpha-D-ribosyl)-5,6-dimethylbenzimidazole => alpha-Ribazole. N1-(5-Phospho-alpha-D-ribosyl)-5,6-dimethylbenzimidazole + H2O <=> alpha-Ribazole + Orthophosphate (R04594, EC 3.1.3.73). Catalysed by alpha-ribazole phosphatase: DehaBAV1_0628.
(8) Adenosine-GDP-cobinamide + alpha-Ribazole => Cobamide coenzyme. Cobamide coenzyme + GMP <=> Adenosine-GDP-cobinamide + alpha-Ribazole (R05223, EC 2.7.8.26). Catalysed by adenosylcobinamide-GDP ribazoletransferase: DehaBAV1_0627.

Reaction sequence 2:
(1) UMP <=> UDP. ATP + UMP <=> ADP + UDP (R00158, EC 2.7.4.22). Catalysed by uridylate kinase: DehaBAV1_0357.
(2) UDP <=> UTP. ATP + UDP <=> ADP + UTP (R00156, EC 2.7.4.6). Catalysed by nucleoside-diphosphate kinase: DehaBAV1_0373.
(3) UTP => CTP. ATP + UTP + Ammonia <=> ADP + Orthophosphate + CTP (R00571, EC 6.3.4.2). Catalysed by CTP synthase: DehaBAV1_1217. Alternatively: ATP + UTP + L-Glutamine + H2O <=> ADP + Orthophosphate + CTP + L-Glutamate (R00573, EC 6.3.4.2). Catalysed by CTP synthase: DehaBAV1_1217.
(4) CTP <=> CDP. ATP + CDP <=> ADP + CTP (R00570, EC 2.7.4.6). Catalysed by nucleoside-diphosphate kinase: DehaBAV1_0373.

Reaction sequence 3:
(1) L-Aspartate => Iminoaspartate. L-Aspartate + Oxygen <=> Iminoaspartate + Hydrogen peroxide (R00481, EC 1.4.3.16). Catalysed by L-aspartate oxidase: DehaBAV1_1193.
(2) Iminoaspartate => Quinolinate. Quinolinate + 2 H2O + Orthophosphate <=> Iminoaspartate + Glycerone phosphate (R04292, EC 2.5.1.72). Catalysed by quinolinate synthase: DehaBAV1_1338.
(3) Quinolinate => Nicotinate D-ribonucleotide. Nicotinate D-ribonucleotide + Diphosphate + CO2 <=> Quinolinate + 5-Phospho-alpha-D-ribose 1-diphosphate (R03348, EC 2.4.2.19). Catalysed by nicotinate-nucleotide pyrophosphorylase (carboxylating): DehaBAV1_1192.
(4) Nicotinate D-ribonucleotide => Deamino-NAD+. ATP + Nicotinate D-ribonucleotide <=> Diphosphate + Deamino-NAD+ (R03005, EC 2.7.7.18). Catalysed by nicotinate-nucleotide adenylyltransferase: DehaBAV1_0003.
(5) Deamino-NAD+ => NAD+. ATP + Deamino-NAD+ + L-Glutamine + H2O <=> AMP + Diphosphate + NAD+ + L-Glutamate (R00257, EC 6.3.5.1). Catalysed by NAD+ synthase (glutamine-hydrolysing): DehaBAV1_0951.

Reaction sequence 4:
(1) Pantothenate => D-4'-Phosphopantothenate. ATP + Pantothenate <=> ADP + D-4'-Phosphopantothenate (R03018, EC 2.7.1.33). Catalysed by type III pantothenate kinase: DehaBAV1_0405.
(2) D-4'-Phosphopantothenate => (R)-4'-Phosphopantothenoyl-L-cysteine. CTP + D-4'-Phosphopantothenate + L-Cysteine <=> CMP + Diphosphate + (R)-4'-Phosphopantothenoyl-L-cysteine (R04231, EC 6.3.2.5). Catalysed by phosphopantothenoylcysteine decarboxylase / phosphopantothenate---cysteine ligase: DehaBAV1_0406.
(3) (R)-4'-Phosphopantothenoyl-L-cysteine => Pantetheine 4'-phosphate. (R)-4'-Phosphopantothenoyl-L-cysteine <=> Pantetheine 4'-phosphate + CO2 (R03269, EC 4.1.1.36). Catalysed by phosphopantothenoylcysteine decarboxylase / phosphopantothenate---cysteine ligase: DehaBAV1_0406.
(4) Pantetheine 4'-phosphate => Dephospho-CoA. ATP + Pantetheine 4'-phosphate <=> Diphosphate + Dephospho-CoA (R03035, EC 2.7.7.3). Catalysed by pantetheine-phosphate adenylyltransferase: DehaBAV1_0163.
(5) Dephospho-CoA => CoA. ATP + Dephospho-CoA <=> ADP + CoA (R00130, EC 2.7.1.24). Catalysed by dephospho-CoA kinase: DehaBAV1_1134.

Reaction sequence 5:
(1) IMP => N6-(1,2-Dicarboxyethyl)-AMP. GTP + IMP + L-Aspartate <=> GDP + Orthophosphate + N6-(1,2-Dicarboxyethyl)-AMP (R01135, EC 6.3.4.4). Catalysed by adenylosuccinate synthase: DehaBAV1_0867.
(2) N6-(1,2-Dicarboxyethyl)-AMP => AMP. N6-(1,2-Dicarboxyethyl)-AMP <=> Fumarate + AMP (R01083, EC 4.3.2.2). Catalysed by adenylosuccinate lyase: DehaBAV1_0759.
(3) AMP => ADP. ATP + AMP <=> 2 ADP (R00127, EC 2.7.4.3). Catalysed by adenylate kinase: DehaBAV1_0472.
(4) ADP => ATP. ATP + NDP <=> ADP + Nucleoside triphosphate (R00331, EC 2.7.4.6). Catalysed by nucleoside-diphosphate kinase: DehaBAV1_0373.

Reaction sequence 6:
(1) Tetrahydrofolate => 5,10-Methylenetetrahydrofolate. 5,10-Methylenetetrahydrofolate + Glycine + H2O <=> Tetrahydrofolate + L-Serine (R00945, EC 2.1.2.1). Catalysed by glycine hydroxymethyltransferase: DehaBAV1_0413.
(2) 5,10-Methylenetetrahydrofolate <=> 5,10-Methenyltetrahydrofolate. 5,10-Methylenetetrahydrofolate + NADP+ <=> 5,10-Methenyltetrahydrofolate + NADPH (R01220, EC 1.5.1.5). Catalysed by methylenetetrahydrofolate dehydrogenase (NADP+) / methenyltetrahydrofolate cyclohydrolase: DehaBAV1_0637.
(3) 5,10-Methenyltetrahydrofolate <=> 10-Formyltetrahydrofolate. 5,10-Methenyltetrahydrofolate + H2O <=> 10-Formyltetrahydrofolate + H+ (R01655, EC 3.5.4.9). Catalysed by methylenetetrahydrofolate dehydrogenase (NADP+) / methenyltetrahydrofolate cyclohydrolase: DehaBAV1_0637.
(4) 10-Formyltetrahydrofolate => Tetrahydrofolate. Tetrahydrofolate + Formate + ATP <=> ADP + Orthophosphate + 10-Formyltetrahydrofolate (R00943, EC 6.3.4.3). Catalysed by formate--tetrahydrofolate ligase: DehaBAV1_0640.

Reaction sequence 7 (genes listed for only part of it):
(1) GTP => 2,5-Diamino-6-(5-phospho-D-ribosylamino)pyrimidin-4(3H)-one. GTP + 4 H2O <=> Formate + 2,5-Diamino-6-(5-phospho-D-ribosylamino)pyrimidin-4(3H)-one + 2 Orthophosphate (R00425, EC 3.5.4.25). Catalysed by 3,4-dihydroxy 2-butanone 4-phosphate synthase / GTP cyclohydrolase II: DehaBAV1_0999.
(2) 2,5-Diamino-6-(5-phospho-D-ribosylamino)pyrimidin-4(3H)-one => 5-Amino-6-(5'-phosphoribosylamino)uracil. 2,5-Diamino-6-(5-phospho-D-ribosylamino)pyrimidin-4(3H)-one + H2O <=> 5-Amino-6-(5'-phosphoribosylamino)uracil + Ammonia (R03459, EC 3.5.4.26). Catalysed by diaminohydroxyphosphoribosylaminopyrimidine deaminase / 5-amino-6-(5-phosphoribosylamino)uracil reductase: DehaBAV1_1001.
(3) 5-Amino-6-(5'-phosphoribosylamino)uracil => 5-Amino-6-(5'-phospho-D-ribitylamino)uracil. 5-Amino-6-(5'-phospho-D-ribitylamino)uracil + NADP+ <=> 5-Amino-6-(5'-phosphoribosylamino)uracil + NADPH + H+ (R03458, EC 1.1.1.193). Catalysed by diaminohydroxyphosphoribosylaminopyrimidine deaminase / 5-amino-6-(5-phosphoribosylamino)uracil reductase: DehaBAV1_1001.
(4) 5-Amino-6-(5'-phospho-D-ribitylamino)uracil => 5-Amino-6-(1-D-ribitylamino)uracil. Reaction R07280. No gene is listed for this step.
(5) New starting compound: D-Ribulose 5-phosphate => L-3,4-Dihydroxybutan-2-one 4-phosphate. D-Ribulose 5-phosphate <=> L-3,4-Dihydroxybutan-2-one 4-phosphate + Formate (R07281, EC 4.1.99.12). Catalysed by 3,4-dihydroxy 2-butanone 4-phosphate synthase / GTP cyclohydrolase II: DehaBAV1_0999.
(6) 5-Amino-6-(1-D-ribitylamino)uracil + L-3,4-Dihydroxybutan-2-one 4-phosphate => 6,7-Dimethyl-8-(D-ribityl)lumazine. 5-Amino-6-(1-D-ribitylamino)uracil + L-3,4-Dihydroxybutan-2-one 4-phosphate <=> 6,7-Dimethyl-8-(D-ribityl)lumazine + 2 H2O + Orthophosphate (R04457, EC 2.5.1.78). Catalysed by 6,7-dimethyl-8-ribityllumazine synthase: DehaBAV1_0998.
(7) 6,7-Dimethyl-8-(D-ribityl)lumazine => Riboflavin. 2 6,7-Dimethyl-8-(D-ribityl)lumazine <=> Riboflavin + 5-Amino-6-(1-D-ribitylamino)uracil (R00066, EC 2.5.1.9). Catalysed by riboflavin synthase: DehaBAV1_1000.
(8) Riboflavin => FMN. ATP + Riboflavin <=> ADP + FMN (R00549, EC 2.7.1.26). Catalysed by riboflavin kinase / FMN adenylyltransferase: DehaBAV1_0577.
(9) FMN => FAD. ATP + FMN <=> Diphosphate + FAD (R00161, EC 2.7.7.2). Catalysed by riboflavin kinase / FMN adenylyltransferase: DehaBAV1_0577.

Reaction sequence 8:
(1) L-Glutamine => Carbamoyl phosphate. 2 ATP + L-Glutamine + HCO3- + H2O <=> 2 ADP + Orthophosphate + L-Glutamate + Carbamoyl phosphate (R00575, EC 6.3.5.5). Catalysed by carbamoyl-phosphate synthase large subunit: DehaBAV1_1012; carbamoyl-phosphate synthase small subunit: DehaBAV1_1011.
(2) Carbamoyl phosphate => N-Carbamoyl-L-aspartate. Carbamoyl phosphate + L-Aspartate <=> Orthophosphate + N-Carbamoyl-L-aspartate (R01397, EC 2.1.3.2). Catalysed by aspartate carbamoyltransferase catalytic subunit: DehaBAV1_1009.
(3) N-Carbamoyl-L-aspartate => (S)-Dihydroorotate. (S)-Dihydroorotate + H2O <=> N-Carbamoyl-L-aspartate (R01993, EC 3.5.2.3). Catalysed by dihydroorotase: DehaBAV1_1010.
(4) (S)-Dihydroorotate => Orotate. (S)-Dihydroorotate + NAD+ <=> Orotate + H+ + NADH (R01869, EC 1.3.1.14). Catalysed by dihydroorotate dehydrogenase electron transfer subunit: DehaBAV1_1013; dihydroorotate dehydrogenase (NAD+) catalytic subunit: DehaBAV1_1183.
(5) Orotate + 5-Phospho-alpha-D-ribose 1-diphosphate => Orotidine 5'-phosphate. Orotidine 5'-phosphate + Diphosphate <=> Orotate + 5-Phospho-alpha-D-ribose 1-diphosphate (R01870, EC 2.4.2.10). Catalysed by orotate phosphoribosyltransferase: DehaBAV1_1004.
(6) Orotidine 5'-phosphate => UMP. Orotidine 5'-phosphate <=> UMP + CO2 (R00965, EC 4.1.1.23). Catalysed by orotidine-5'-phosphate decarboxylase: DehaBAV1_0012.

Reaction sequence 9 (genes listed for only part of it):
(1) Malonyl-[acyl-carrier protein] => Malonyl-[acp] methyl ester. Reaction R09543. No gene is listed for this step.
(2) Malonyl-[acp] methyl ester => 3-Ketoglutaryl-[acp] methyl ester. Malonyl-[acp] methyl ester + Malonyl-[acyl-carrier protein] <=> 3-Ketoglutaryl-[acp] methyl ester + CO2 + Acyl-carrier protein (R10115, EC 2.3.1.179). Catalysed by 3-oxoacyl-[acyl-carrier-protein] synthase II: DehaBAV1_0854.
(3) 3-Ketoglutaryl-[acp] methyl ester => 3-Hydroxyglutaryl-[acp] methyl ester. 3-Ketoglutaryl-[acp] methyl ester + NADPH + H+ <=> 3-Hydroxyglutaryl-[acp] methyl ester + NADP+ (R10116, EC 1.1.1.100). Catalysed by 3-oxoacyl-[acyl-carrier protein] reductase: DehaBAV1_1088.
(4) 3-Hydroxyglutaryl-[acp] methyl ester => Enoylglutaryl-[acp] methyl ester. Reaction R10117. No gene is listed for this step.
(5) Enoylglutaryl-[acp] methyl ester => Glutaryl-[acp] methyl ester. Enoylglutaryl-[acp] methyl ester + NADPH + H+ <=> Glutaryl-[acp] methyl ester + NADP+ (R10118, EC 1.3.1.10). Catalysed by enoyl-[acyl-carrier protein] reductase I: DehaBAV1_1083.
(6) Glutaryl-[acp] methyl ester => 3-Ketopimeloyl-[acp] methyl ester. Glutaryl-[acp] methyl ester + Malonyl-[acyl-carrier protein] <=> 3-Ketopimeloyl-[acp] methyl ester + CO2 + Acyl-carrier protein (R10119, EC 2.3.1.179). Catalysed by 3-oxoacyl-[acyl-carrier-protein] synthase II: DehaBAV1_0854.
(7) 3-Ketopimeloyl-[acp] methyl ester => 3-Hydroxypimeloyl-[acp] methyl ester. 3-Ketopimeloyl-[acp] methyl ester + NADPH + H+ <=> 3-Hydroxypimeloyl-[acp] methyl ester + NADP+ (R10120, EC 1.1.1.100). Catalysed by 3-oxoacyl-[acyl-carrier protein] reductase: DehaBAV1_1088.
(8) 3-Hydroxypimeloyl-[acp] methyl ester => Enoylpimeloyl-[acp] methyl ester. Reaction R10121. No gene is listed for this step.
(9) Enoylpimeloyl-[acp] methyl ester => Pimeloyl-[acyl-carrier protein] methyl ester. Enoylpimeloyl-[acp] methyl ester + NADPH + H+ <=> Pimeloyl-[acyl-carrier protein] methyl ester + NADP+ (R10122, EC 1.3.1.10). Catalysed by enoyl-[acyl-carrier protein] reductase I: DehaBAV1_1083.
(10) Pimeloyl-[acyl-carrier protein] methyl ester => Pimeloyl-[acyl-carrier protein]. Reaction R09725. No gene is listed for this step.

Reaction sequence 10 (genes listed for only part of it):
(1) L-Valine <=> 3-Methyl-2-oxobutanoic acid. L-Valine + 2-Oxoglutarate <=> 3-Methyl-2-oxobutanoic acid + L-Glutamate (R01214, EC 2.6.1.42). Catalysed by branched-chain amino acid aminotransferase: DehaBAV1_0009.
(2) 3-Methyl-2-oxobutanoic acid => 2-Dehydropantoate. 5,10-Methylenetetrahydrofolate + 3-Methyl-2-oxobutanoic acid + H2O <=> Tetrahydrofolate + 2-Dehydropantoate (R01226, EC 2.1.2.11). Catalysed by 3-methyl-2-oxobutanoate hydroxymethyltransferase: DehaBAV1_0727.
(3) 2-Dehydropantoate => (R)-Pantoate. Reaction R02472. No gene is listed for this step.
(4) New starting compound: L-Aspartate => beta-Alanine. L-Aspartate <=> beta-Alanine + CO2 (R00489, EC 4.1.1.11). Catalysed by aspartate 1-decarboxylase: DehaBAV1_0726.
(5) (R)-Pantoate + beta-Alanine => Pantothenate. ATP + (R)-Pantoate + beta-Alanine <=> AMP + Diphosphate + Pantothenate (R02473, EC 6.3.2.1). Catalysed by pantoate--beta-alanine ligase: DehaBAV1_0728.

Reaction sequence 11 (genes listed for only part of it):
(1) Glycine + NAD+ => ADP-5-ethyl-4-methylthiazole-2-carboxylate. Reaction R12026. No gene is listed for this step.
(2) ADP-5-ethyl-4-methylthiazole-2-carboxylate => 2-(2-Carboxy-4-methylthiazol-5-yl)ethyl phosphate. Reaction R10711. No gene is listed for this step.
(3) New starting compound: Aminoimidazole ribotide => 4-Amino-2-methyl-5-(phosphooxymethyl)pyrimidine. Aminoimidazole ribotide + S-Adenosyl-L-methionine <=> 4-Amino-2-methyl-5-(phosphooxymethyl)pyrimidine + 5'-Deoxyadenosine + L-Methionine + Formate + CO (R03472, EC 4.1.99.17). Catalysed by phosphomethylpyrimidine synthase: DehaBAV1_0701.
(4) 4-Amino-2-methyl-5-(phosphooxymethyl)pyrimidine => 4-Amino-5-hydroxymethyl-2-methylpyrimidine diphosphate. Reaction R04509. No gene is listed for this step.
(5) 4-Amino-5-hydroxymethyl-2-methylpyrimidine diphosphate + 2-(2-Carboxy-4-methylthiazol-5-yl)ethyl phosphate => Thiamin monophosphate. 4-Amino-5-hydroxymethyl-2-methylpyrimidine diphosphate + 2-(2-Carboxy-4-methylthiazol-5-yl)ethyl phosphate <=> Thiamin monophosphate + Diphosphate + CO2 (R10712, EC 2.5.1.3). Catalysed by thiamine-phosphate pyrophosphorylase: DehaBAV1_0708.
(6) Thiamin monophosphate => Thiamin diphosphate. ATP + Thiamin monophosphate <=> ADP + Thiamin diphosphate (R00617, EC 2.7.4.16). Catalysed by thiamine-monophosphate kinase: DehaBAV1_0376.

Further reactions:
- Cobyrinate => Cob(II)yrinate a,c diamide. Cobyrinate + 2 L-Glutamine + 2 ATP + 2 H2O <=> Cob(II)yrinate a,c diamide + 2 L-Glutamate + 2 ADP + 2 Orthophosphate (R05815, EC 6.3.5.11). Catalysed by cobyrinic acid a,c-diamide synthase: DehaBAV1_0243.
- Hydrogenobyrinate => Hydrogenobyrinate a,c diamide. Hydrogenobyrinate + 2 L-Glutamine + 2 ATP + 2 H2O <=> Hydrogenobyrinate a,c diamide + 2 Orthophosphate + 2 L-Glutamate + 2 ADP (R05224, EC 6.3.5.9). Catalysed by cobyrinic acid a,c-diamide synthase: DehaBAV1_0243.
- L-Glutamate => L-Glutamyl-tRNA(Glu). tRNA(Glu) + L-Glutamate + ATP <=> L-Glutamyl-tRNA(Glu) + Diphosphate + AMP (R05578, EC 6.1.1.17). Catalysed by glutamyl-tRNA synthetase: DehaBAV1_1176.
- 1,4-Dihydroxy-2-naphthoate + all-trans-Polyprenyl diphosphate => Demethylmenaquinol. all-trans-Polyprenyl diphosphate + 1,4-Dihydroxy-2-naphthoate <=> Demethylmenaquinol + Diphosphate + CO2 (R10757, EC 2.5.1.74). Catalysed by 1,4-dihydroxy-2-naphthoate polyprenyltransferase: DehaBAV1_0380.
- Demethylmenaquinol => Menaquinol. Demethylmenaquinol + S-Adenosyl-L-methionine <=> Menaquinol + S-Adenosyl-L-homocysteine (R09736, EC 2.1.1.163). Catalysed by demethylmenaquinone methyltransferase / 2-methoxy-6-polyprenyl-1,4-benzoquinol methylase: DehaBAV1_0377, DehaBAV1_0378.
- 2-Methoxy-6-all-trans-polyprenyl-1,4-benzoquinol => 5-Methoxy-2-methyl-3-(all-trans-polyprenyl)benzene-1,4-diol. S-Adenosyl-L-methionine + 2-Methoxy-6-all-trans-polyprenyl-1,4-benzoquinol <=> S-Adenosyl-L-homocysteine + 5-Methoxy-2-methyl-3-(all-trans-polyprenyl)benzene-1,4-diol (R09737, EC 2.1.1.201). Catalysed by demethylmenaquinone methyltransferase / 2-methoxy-6-polyprenyl-1,4-benzoquinol methylase: DehaBAV1_0377, DehaBAV1_0378.
- L-Formylkynurenine => L-Kynurenine. L-Formylkynurenine + H2O <=> Formate + L-Kynurenine (R01959, EC 3.5.1.9). Catalysed by arylformamidase: DehaBAV1_0613.
- D-Mannose 1-phosphate => GDP-mannose. GTP + D-Mannose 1-phosphate <=> Diphosphate + GDP-mannose (R00885, EC 2.7.7.13). Catalysed by mannose-1-phosphate guanylyltransferase: DehaBAV1_1018.
- 6-(Hydroxymethyl)-7,8-dihydropterin => Dihydropteroate. 6-(Hydroxymethyl)-7,8-dihydropterin + 4-Aminobenzoate <=> Dihydropteroate + H2O (R03066, EC 2.5.1.15). Catalysed by dihydropteroate synthase: DehaBAV1_1349.
- 6-Hydroxymethyl-7,8-dihydropterin diphosphate => Dihydropteroate. 6-Hydroxymethyl-7,8-dihydropterin diphosphate + 4-Aminobenzoate <=> Diphosphate + Dihydropteroate (R03067, EC 2.5.1.15). Catalysed by dihydropteroate synthase: DehaBAV1_1349.
- Dihydropteroate => Dihydrofolate. ATP + Dihydropteroate + L-Glutamate <=> ADP + Orthophosphate + Dihydrofolate (R02237, EC 6.3.2.12, 6.3.2.17). Catalysed by dihydrofolate synthase / folylpolyglutamate synthase: DehaBAV1_0015.
- D-Ribose 5-phosphate + D-Glyceraldehyde 3-phosphate + L-Glutamine => Pyridoxal phosphate. D-Ribose 5-phosphate + D-Glyceraldehyde 3-phosphate + L-Glutamine <=> Pyridoxal phosphate + L-Glutamate + 3 H2O + Orthophosphate (R10089, EC 4.3.3.6). Catalysed by pyridoxal 5'-phosphate synthase pdxS subunit: DehaBAV1_0362; pyridoxal 5'-phosphate synthase pdxT subunit: DehaBAV1_0573.
- GTP => 7,8-Dihydroneopterin 3'-triphosphate. GTP + H2O <=> 7,8-Dihydroneopterin 3'-triphosphate + Formate (R00424, EC 3.5.4.16). Catalysed by GTP cyclohydrolase IA: DehaBAV1_1014.
- 7,8-Dihydroneopterin 3'-triphosphate => 6-Pyruvoyltetrahydropterin. 7,8-Dihydroneopterin 3'-triphosphate <=> 6-Pyruvoyltetrahydropterin + Triphosphate (R04286, EC 4.2.3.12). Catalysed by 6-pyruvoyltetrahydropterin/6-carboxytetrahydropterin synthase: DehaBAV1_1351.
- 4-Methyl-5-(2-phosphooxyethyl)thiazole + 4-Amino-5-hydroxymethyl-2-methylpyrimidine diphosphate => Thiamin monophosphate. 4-Amino-5-hydroxymethyl-2-methylpyrimidine diphosphate + 4-Methyl-5-(2-phosphooxyethyl)thiazole <=> Diphosphate + Thiamin monophosphate (R03223, EC 2.5.1.3). Catalysed by thiamine-phosphate pyrophosphorylase: DehaBAV1_0708.
- NAD+ => NADP+. ATP + NAD+ <=> ADP + NADP+ (R00104, EC 2.7.1.23). Catalysed by NAD+ kinase: DehaBAV1_0435.
- Tetrahydrofolate <=> THF-L-glutamate. ATP + Tetrahydrofolate + L-Glutamate <=> ADP + Orthophosphate + THF-L-glutamate (R00942, EC 6.3.2.17). Catalysed by dihydrofolate synthase / folylpolyglutamate synthase: DehaBAV1_0015.
- L-Methionine => S-Adenosyl-L-methionine. Orthophosphate + Diphosphate + S-Adenosyl-L-methionine <=> ATP + L-Methionine + H2O (R00177, EC 2.5.1.6). Catalysed by S-adenosylmethionine synthetase: DehaBAV1_0488.
- Nicotinate => Nicotinate D-ribonucleotide. Nicotinate D-ribonucleotide + Diphosphate + ADP + Orthophosphate <=> Nicotinate + 5-Phospho-alpha-D-ribose 1-diphosphate + ATP + H2O + H+ (R01724, EC 6.3.4.21). Catalysed by nicotinate phosphoribosyltransferase: DehaBAV1_1226.
- Cob(I)alamin => Cobamide coenzyme. ATP + Cob(I)alamin <=> Triphosphate + Cobamide coenzyme (R01492, EC 2.5.1.17). Catalysed by cob(I)alamin adenosyltransferase: DehaBAV1_0968, DehaBAV1_1033.
- THF-polyglutamate <=> THF-polyglutamate. ATP + THF-polyglutamate(n) + L-Glutamate <=> ADP + Orthophosphate + THF-polyglutamate(n+1) (R04241, EC 6.3.2.17). Catalysed by dihydrofolate synthase / folylpolyglutamate synthase: DehaBAV1_0015.

Other genes on the map:
- DehaBAV1_1350: 2-amino-4-hydroxy-6-hydroxymethyldihydropteridine pyrophosphokinase [K00950; EC 2.7.6.3]

Name of this pathway: Biosynthesis of cofactors - Dehalococcoides mccartyi BAV1
KEGG pathway deb01240
Class: Pathway map

Modules complete in this genome:
- Adenine ribonucleotide biosynthesis, IMP => ADP,ATP (M00049)
- Pyrimidine ribonucleotide biosynthesis, UMP => UDP/UTP,CDP/CTP (M00052)
- C1-unit interconversion, prokaryotes (M00140)
- NAD biosynthesis, aspartate => quinolinate => NAD (M00115)
- Coenzyme A biosynthesis, pantothenate => CoA (M00120)
- Cobalamin biosynthesis, cobyrinate a,c-diamide => cobalamin (M00122)
- Pyridoxal phosphate biosynthesis, R5P + glyceraldehyde-3P + glutamine => pyridoxal-P (M00916)
